Purine and Pyrimidine Biosynthesis in an organism or community that the file does not name
Subsystem of SRR9206208.asm1 (Gibbons-Lab/2021_microbiome_course_data), a genome-scale metabolic model of an organism or community that the file does not name. It holds 28 reactions and 32 genes.
The model file names no subsystems; reactions are grouped by the subsystem or pathway that their identifiers have in BiGG, VMH, KEGG or MetaCyc, so a group may be only a fragment of its pathway.

- L-Aspartate + GTP + IMP → N6-(1,2-Dicarboxyethyl)-AMP + GDP + 2 H+ + Phosphate in the cytosol. Adenylosuccinate synthase (EC 6.3.4.4), encoded by k141_52_72. Rhea 15753, 15754; KEGG R01135; MetaNetX MNXR95495.
- N6-(1,2-Dicarboxyethyl)-AMP ⇌ AMP + Fumarate in the cytosol. Adenylsuccinate lyase (EC 4.3.2.2), encoded by k141_48_366. Rhea 16853, 16854; KEGG R01083; MetaNetX MNXR95493.
- (S)-2-[5-Amino-1-(5-phospho-D-ribosyl)imidazole-4-carboxamido]succinate ⇌ 5-Amino-1-(5-Phospho-D-ribosyl)imidazole-4-carboxamide + Fumarate in the cytosol. Adenylosuccinate lyase (EC 4.3.2.2), encoded by k141_48_366. Rhea 23920, 23921; KEGG R04559; MetaNetX MNXR108966.
- 10-Formyltetrahydrofolate + 5-Amino-1-(5-Phospho-D-ribosyl)imidazole-4-carboxamide ⇌ 5-Formamido-1-(5-phospho-D-ribosyl)imidazole-4-carboxamide + 5,6,7,8-Tetrahydrofolate in the cytosol. Phosphoribosylaminoimidazolecarboxamide formyltransferase (EC 2.1.2.3), encoded by k141_102_14 or k141_36_310. Rhea 22192, 22193; KEGG R04560; MetaNetX MNXR95639.
- H2O + IMP ⇌ 5-Formamido-1-(5-phospho-D-ribosyl)imidazole-4-carboxamide in the cytosol. IMP cyclohydrolase (EC 2.1.2.3, 3.5.4.10), encoded by k141_102_14 or k141_36_310. Rhea 18445, 18446; KEGG R01127; MetaNetX MNXR100783.
- 10-Formyltetrahydrofolate + N1-(5-Phospho-D-ribosyl)glycinamide ⇌ N2-Formyl-N1-(5-phospho-D-ribosyl)glycinamide + H+ + 5,6,7,8-Tetrahydrofolate in the cytosol. Phosphoribosylglycinamide formyltransferase (EC 2.1.2.2), encoded by k141_20_109 or k141_30_54 or k141_47_14 or k141_88_107. Rhea 15053, 15054; KEGG R04325; MetaNetX MNXR99623.
- ATP + N2-Formyl-N1-(5-phospho-D-ribosyl)glycinamide + L-Glutamine + H2O → ADP + 2-(Formamido)-N1-(5-phospho-D-ribosyl)acetamidine + L-Glutamate + 2 H+ + Phosphate in the cytosol. Phosphoribosylformylglycinamidine synthase (EC 6.3.5.3), encoded by k141_53_10. Rhea 17129, 17130; MetaNetX MNXR138721.
- ATP + 2-(Formamido)-N1-(5-phospho-D-ribosyl)acetamidine → ADP + 5-amino-1-(5-phospho-D-ribosyl)imidazole + H+ + Phosphate in the cytosol. Phosphoribosylaminoimidazole synthase (EC 6.3.3.1), encoded by k141_47_14. Rhea 23032, 23033; MetaNetX MNXR138720.
- 5-amino-1-(5-phospho-D-ribosyl)imidazole + ATP + Bicarbonate → 5-phosphoribosyl-5-carboxyaminoimidazole + ADP + H+ + Phosphate in the cytosol. Phosphoribosylaminoimidazole carboxylase (EC 6.3.4.18), encoded by k141_30_54 or k141_98_45. Rhea 19317, 19318; MetaNetX MNXR95644.
- 5-amino-1-(5-phospho-D-ribosyl)imidazole-4-carboxylate ⇌ 5-phosphoribosyl-5-carboxyaminoimidazole in the cytosol. Phosphoribosylaminoimidazole carboxylase (mutase rxn) (EC 5.4.99.18), encoded by k141_98_45. Rhea 13193, 13194; KEGG R07405; MetaNetX MNXR95645.
- (S)-Dihydroorotate + Fumarate → Orotate + Succinate in the cytosol. Fumarate dependent DHORD (EC 1.3.98.1), encoded by k141_41_35 or k141_51_46 or k141_72_100 or k141_72_8. Rhea 30059, 30060; KEGG R01867; MetaNetX MNXR97425.
- Orotidine 5'-phosphate + Diphosphate ⇌ Orotate + 5-Phospho-alpha-D-ribose 1-diphosphate in the cytosol. Orotate phosphoribosyltransferase (EC 2.4.2.10), encoded by k141_102_97. Rhea 10380, 10381; KEGG R01870; MetaNetX MNXR102231.
- L-Glutamine + H2O + 5-Phospho-alpha-D-ribose 1-diphosphate → L-Glutamate + Diphosphate + 5-Phospho-beta-D-ribosylamine in the cytosol. Glutamine phosphoribosyldiphosphate amidotransferase (EC 2.4.2.14), encoded by k141_36_352 or k141_51_264. Rhea 14905, 14906; KEGG R01072; MetaNetX MNXR100287.
- ATP + Glycine + 5-Phospho-beta-D-ribosylamine ⇌ ADP + N1-(5-Phospho-D-ribosyl)glycinamide + H+ + Phosphate in the cytosol. Phosphoribosylglycinamide synthase (EC 6.3.4.13), encoded by k141_47_14. KEGG R04144; MetaNetX MNXR103139.
- ATP + Formate + N1-(5-Phospho-D-ribosyl)glycinamide → ADP + N2-Formyl-N1-(5-phospho-D-ribosyl)glycinamide + H+ + Phosphate in the cytosol. GAR transformylase-T (EC 2.1.2.-), encoded by k141_20_109 or k141_30_54. Rhea 24829, 24830; KEGG R06974; MetaNetX MNXR100042.
- L-Aspartate + Carbamoyl phosphate → N-Carbamoyl-L-aspartate + H+ + Phosphate in the cytosol. Aspartate carbamoyltransferase (EC 2.1.3.2), encoded by k141_30_17 or k141_36_354. Rhea 20013, 20014; KEGG R01397; MetaNetX MNXR96080.
- (S)-Dihydroorotate + H2O ⇌ N-Carbamoyl-L-aspartate + H+ in the cytosol. Dihydroorotase (EC 3.5.2.3), encoded by k141_30_83 or k141_36_354 or k141_46_77. Rhea 24296, 24297; KEGG R01993; MetaNetX MNXR97428.
- ATP + L-Glutamine + H2O + UTP → ADP + CTP + L-Glutamate + 2 H+ + Phosphate in the cytosol. CTP synthase (glutamine) (EC 6.3.4.2), encoded by k141_36_388. Rhea 26426, 26427; KEGG R00573; MetaNetX MNXR96945.
- (S)-Dihydroorotate + Ubiquinone-8 → Orotate + Ubiquinol-8 in the cytosol. Dihydoorotic acid dehydrogenase (quinone8), encoded by k141_72_8 or (k141_51_46 and k141_72_101) or (k141_72_100 and k141_72_101). Rhea 28687, 28688; MetaNetX MNXR97418.
- (S)-Dihydroorotate + Menaquinone 8 → Menaquinol 8 + Orotate in the cytosol. Dihydroorotic acid (menaquinone-8), encoded by k141_72_8 or (k141_51_46 and k141_72_101) or (k141_72_100 and k141_72_101). Rhea 29199, 29200; MetaNetX MNXR97421.
- (S)-Dihydroorotate + O2 → Hydrogen peroxide + Orotate in the cytosol. Dihydoorotic acid dehydrogenase  irreversible (EC 1.3.99.11), encoded by k141_41_35 or k141_51_46 or k141_72_8 or (k141_72_100 and k141_72_101). Rhea 15441, 15442; MetaNetX MNXR97426.
- H2O + IMP + NAD+ → H+ + NADH + Xanthosine 5'-phosphate in the cytosol. IMP dehydrogenase (EC 1.1.1.205), encoded by k141_48_391. Rhea 11708, 11709; KEGG R01130; MetaNetX MNXR100830.
- ATP + Ammonium + Xanthosine 5'-phosphate → AMP + GMP + 2 H+ + Diphosphate in the cytosol. GMP synthase (EC 6.3.5.2), encoded by k141_49_20 or k141_61_52. Rhea 18301, 18302; KEGG R01230; MetaNetX MNXR100383.
- DATP + GMP ⇌ DADP + GDP in the cytosol. Guanylate kinase  GMPdATP (EC 2.7.4.8), encoded by k141_48_38. MetaNetX MNXR100145.
- ATP + L-Glutamine + H2O + Xanthosine 5'-phosphate → AMP + L-Glutamate + GMP + 2 H+ + Diphosphate in the cytosol. GMP synthase (EC 6.3.5.2), encoded by k141_49_20 or k141_61_52. Rhea 11680, 11681; KEGG R01231; MetaNetX MNXR100384.
- H+ + Orotidine 5'-phosphate → CO2 + UMP in the cytosol. Orotidine-5'-phosphate decarboxylase (EC 4.1.1.23), encoded by k141_28_6. Rhea 11596, 11597; KEGG R00965; MetaNetX MNXR102190.
- 5-amino-1-(5-phospho-D-ribosyl)imidazole-4-carboxylate + L-Aspartate + ATP → (S)-2-[5-Amino-1-(5-phospho-D-ribosyl)imidazole-4-carboxamido]succinate + ADP + H+ + Phosphate in the cytosol. Phosphoribosylaminoimidazolesuccinocarboxamide synthase (EC 6.3.2.6), encoded by k141_61_4. Rhea 22628, 22629; KEGG R04591; MetaNetX MNXR108987.
- Alpha-D-Ribose 5-phosphate + Uracil ⇌ H2O + Pseudouridine 5 phosphate in the cytosol. YUMP synthetase, encoded by k141_47_55 or (k141_102_116 and k141_48_365). MetaNetX MNXR103310.